adenosylcobinamide-GDP biosynthesis from cobyrinate a,c-diamide in Diaphorobacter nitroreducens
Subsystem of Diaphorobacter-nitroreducens (paromita98/RECONSTRUCTION-OF-GENOME-SCALE-METABOLIC-MODEL), a genome-scale metabolic model of Diaphorobacter nitroreducens. It holds 8 reactions and 1 gene.

reaction | equation | compartment | EC | gene rule | PMID
rxn03535_c0: ATP:cob(I)yrinic acid-a,c-diamide Cobeta-adenosyltransferase | ATP + Cob(I)yrinate diamide <-> Triphosphate + Adenosyl cobyrinate diamide | cytosol | 2.5.1.17 | - | -
rxn05029_c0: ATP:cobinamide Cobeta-adenosyltransferase | ATP + Cobinamide <-> Triphosphate + Adenosyl cobinamide | cytosol | 2.5.1.17 | - | -
rxn08194_c0: ATP:cob(I)alamin Co-beta-adenosyltransferase | ATP + Cbl <-> Triphosphate + Calomide | cytosol | 2.5.1.17 | - | -
rxn03540_c0: adenosylcobyric acid synthase (glutamine-hydrolysing) | 4 H2O + 4 ATP + 4 L-Glutamine + Adenosyl cobyrinate diamide -> 4 Phosphate + 4 H+ + 4 ADP + 4 L-Glutamate + Adenosylcobyric acid | cytosol | 6.3.5.10 | NZ_CP016278_1_242248_243600 | -
rxn04384_c0: adenosylcobyric acid:(R)-1-aminopropan-2-yl phosphate ligase | ATP + Adenosylcobyric acid + (R)-1-Aminopropan-2-yl phosphate -> Phosphate + H+ + ADP + Adenosyl cobinamide phosphate | cytosol | 6.3.1.10 | - | -
rxn03537_c0: Adenosyl cobinamide phosphate guanyltransferase | GTP + Adenosyl cobinamide phosphate <-> PPi + Adenosylcobinamide-GDP | cytosol | 2.7.7.62 | - | -
rxn05054_c0: adenosylcobyric acid:(R)-1-aminopropan-2-ol ligase (ADP-forming) | ATP + Adenosylcobyric acid + 1-Aminopropan-2-ol -> Phosphate + H+ + ADP + Adenosyl cobinamide | cytosol | 6.3.1.10 | - | -
rxn10091_c0: cob(I)alamin adenosyltransferase | H2O + ATP + Cbl -> PPi + Phosphate + H+ + Calomide | cytosol | 2.5.1.17 | - | -